# De Novo Triacylglycerol Biosynthesis TG(21:0/i-13:0/i-20:0) (SMP0109701, PW110744)

Organism: Bos taurus
Category: Metabolic

## Summary
A triglyceride (TG, triacylglycerol, TAG, or triacylglyceride) is an ester derived from glycerol and three fatty acids. Triglycerides are the main constituents of body fat in humans and other animals, as well as vegetable fat. They are also present in the blood to enable the bidirectional transference of adipose fat and blood glucose from the liver, and are a major component of human skin oils (Wikipedia). De novo biosynthesis of triglycerides is also known as the phosphatidic acid pathway, and it is mainly associated with the liver and adipose tissue. All membrane-localized enzymes are coloured dark green in the image. First, dihydroxyacetone phosphate (or glycerone phosphate) from glycolysis is used by the cytosolic enzyme glycerol-3-phosphate dehydrogenase [NAD(+)] to synthesize sn-glycerol 3-phosphate. Second, the mitochondrial outer membrane enzyme glycerol-3-phosphate acyltransferase esterifies an acyl-group to the sn-1 position of sn-glycerol 3-phosphate to form 1-acyl-sn-glycerol 3-phosphate (lysophosphatidic acid or LPA). The next three steps are localized to the endoplasmic reticulum membrane. The enzyme 1-acyl-sn-glycerol-3-phosphate acyltransferase converts LPA into phosphatidic acid (1,2-diacyl-sn-glycerol 3-phosphate) by esterifying an acyl-group to the sn-2 position of the glycerol backbone. Next, magnesium-dependent phosphatidate phosphatase catalyzes the conversion of phosphatidic acid into diacylglycerol. Last, the enzyme diacylglycerol O-acyltransferase synthesizes triacylglycerol from diacylglycerol and a fatty acyl-CoA.

## Steps
1. NADH + Dihydroxyacetone phosphate + Hydrogen Ion => NAD + Glycerol 3-phosphate; catalysed by Glycerol-3-phosphate dehydrogenase [NAD(+)], cytoplasmic (GPD1)
2. Heneicosanoyl-CoA + Glycerol 3-phosphate => Coenzyme A + LPA(21:0/0:0); catalysed by Dihydroxyacetone phosphate acyltransferase (GNPAT)
3. Transport: LPA(21:0/0:0) [Mitochondrial Outer Membrane] => LPA(21:0/0:0) [Endoplasmic Reticulum Membrane]
4. LPA(21:0/0:0) + Isotridecanoyl-CoA => Coenzyme A + PA(21:0/i-13:0); catalysed by 1-acyl-sn-glycerol-3-phosphate acyltransferase alpha (AGPAT1)
5. PA(21:0/i-13:0) + Water => Phosphate + DG(21:0/i-13:0/0:0); catalysed by Lipin 1 (LPIN1)
6. Isoeicosanoyl-CoA + DG(21:0/i-13:0/0:0) => Coenzyme A + TG(21:0/i-13:0/i-20:0); catalysed by Diacylglycerol O-acyltransferase 1 (DGAT1)

## Linked pathways
Glycolysis via Dihydroxyacetone phosphate

## Proteins
Glycerol-3-phosphate dehydrogenase [NAD(+)], cytoplasmic (GPD1, Q5EA88); Dihydroxyacetone phosphate acyltransferase (GNPAT, A4IF87); Lipin 1 (LPIN1, E1BPE8); Diacylglycerol O-acyltransferase 1 (DGAT1, Q8MK44); 1-acyl-sn-glycerol-3-phosphate acyltransferase alpha (AGPAT1, Q95JH2)

## Metabolites
Coenzyme A; DG(21:0/i-13:0/0:0); Dihydroxyacetone phosphate; Glycerol 3-phosphate; Heneicosanoyl-CoA; Hydrogen Ion; Isoeicosanoyl-CoA; Isotridecanoyl-CoA; LPA(21:0/0:0); NAD; NADH; PA(21:0/i-13:0); Phosphate; TG(21:0/i-13:0/i-20:0); Water